Alanine, aspartate and glutamate metabolism in Phocaeicola plebeius DSM 17135
Subsystem of Bacteroides_plebeius_DSM_17135_SEED_model (LuisSoares/MMinte), a genome-scale metabolic model of Phocaeicola plebeius DSM 17135. It holds 15 reactions and 20 genes.
The model file names no subsystems; reactions are grouped by the subsystem or pathway that their identifiers have in BiGG, VMH, KEGG or MetaCyc, so a group may be only a fragment of its pathway.

1. L-Aspartic acid:oxygen oxidoreductase (deaminating) (rxn00262_c0), EC 1.4.3.16, 1.4.3.2
   H2O + O2 + L-Aspartate → NH3 + H2O2 + Oxaloacetate  (cytosol_0)
   Genes: fig|484018.6.peg.1259

2. 2-Oxosuccinamate amidohydrolase (rxn00254_c0), EC 3.5.1.-, 3.5.1.3
   H2O + 2-Oxosuccinamate ⇌ NH3 + Oxaloacetate  (cytosol_0)
   Genes: fig|484018.6.peg.2814

3. L-Aspartate:2-oxoglutarate aminotransferase (rxn00260_c0), EC 2.6.1.1
   2-Oxoglutarate + L-Aspartate ⇌ L-Glutamate + Oxaloacetate  (cytosol_0)
   Genes: fig|484018.6.peg.1417 or fig|484018.6.peg.28 or fig|484018.6.peg.2543 or fig|484018.6.peg.1782

4. L glutamine D fructose 6 phosphate isomerase deaminating (rxn00555_c0), EC 2.6.1.16
   L-Glutamine + D-fructose-6-phosphate ⇌ L-Glutamate + D-Glucosamine phosphate  (cytosol_0)
   Genes: fig|484018.6.peg.3457

5. L-Glutamate:NAD+ oxidoreductase (deaminating) (rxn00182_c0), EC 1.4.1.2, 1.4.1.3, 1.4.1.4
   H2O + NAD + L-Glutamate ⇌ NADH + NH3 + 2-Oxoglutarate + H+  (cytosol_0)
   Genes: fig|484018.6.peg.1760

6. 2-Oxoglutaramate amidohydrolase (rxn00200_c0), EC 3.5.1.-, 3.5.1.111, 3.5.1.3
   H2O + 2-Oxoglutaramate ⇌ NH3 + 2-Oxoglutarate  (cytosol_0)
   Genes: fig|484018.6.peg.2814

7. L-Glutamate:NADP+ oxidoreductase (deaminating) (rxn00184_c0), EC 1.4.1.3, 1.4.1.4
   H2O + NADP + L-Glutamate ⇌ NADPH + NH3 + 2-Oxoglutarate + H+  (cytosol_0)
   Genes: fig|484018.6.peg.1760 or fig|484018.6.peg.1743

8. L-Glutamate:NADP+ oxidoreductase (transaminating) (rxn00085_c0), EC 1.4.1.13
   NADP + 2 L-Glutamate ⇌ NADPH + 2-Oxoglutarate + L-Glutamine + H+  (cytosol_0)
   Genes: (fig|484018.6.peg.3342 or fig|484018.6.peg.1935) and fig|484018.6.peg.1934

9. L-aspartate:L-glutamine amido-ligase (AMP-forming) (rxn00416_c0), EC 6.3.5.4
   H2O + ATP + L-Aspartate + L-Glutamine → PPi + AMP + L-Glutamate + 2 H+ + L-Asparagine  (cytosol_0)
   Genes: fig|484018.6.peg.1936

10. L-Glutamate:ammonia ligase (ADP-forming) (rxn00187_c0), EC 6.3.1.2
   ATP + NH3 + L-Glutamate → ADP + Phosphate + L-Glutamine + H+  (cytosol_0)
   Genes: fig|484018.6.peg.2620 or fig|484018.6.peg.1945

11. L-Glutamine amidohydrolase (rxn00189_c0), EC 3.5.1.2, 3.5.1.38, 6.3.5.4
   H2O + L-Glutamine → NH3 + L-Glutamate  (cytosol_0)
   Genes: fig|484018.6.peg.2370

12. L-Aspartate:ammonia ligase (AMP-forming) (rxn00340_c0), EC 6.3.1.1, 6.3.5.4
   ATP + NH3 + L-Aspartate → PPi + AMP + 2 H+ + L-Asparagine  (cytosol_0)
   Genes: fig|484018.6.peg.1713

13. Carbon dioxide ammonia ligase ADP forming carbamate phosphorylating (rxn00113_c0), EC 6.3.4.16, 6.3.4.16-
   H2O + 2 ATP + CO2 + NH3 ⇌ 2 ADP + Phosphate + 3 H+ + Carbamoylphosphate  (cytosol_0)
   Genes: fig|484018.6.peg.1457

14. L-Citrulline:L-aspartate ligase (AMP-forming) (rxn01434_c0), EC 6.3.4.5
   ATP + L-Aspartate + Citrulline ⇌ PPi + AMP + 2 H+ + L-Argininosuccinate  (cytosol_0)
   Genes: fig|484018.6.peg.3388

15. 2 Nomega L argininosuccinate arginine lyase fumarate forming (rxn00802_c0), EC 4.3.2.1
   L-Argininosuccinate ⇌ L-Arginine + Fumarate  (cytosol_0)
   Genes: fig|484018.6.peg.823